One subsystem of 1382923.3 (emmamglass/PATHGENN), a genome-scale metabolic model of Helicobacter pylori oki154: 7 reactions and 7 genes.
The model file names no subsystems; reactions are grouped by the subsystem or pathway that their identifiers have in BiGG, VMH, KEGG or MetaCyc, so a group may be only a fragment of its pathway.
Identifiers like hpye:HPOKI154_06445 are KEGG genes, often of other species, which seem to stand in for this genome's matching genes.

1. D-Mannose 6-phosphate 1,6-phosphomutase, EC 5.4.2.8
   D-Mannose1-phosphate ⇌ D-mannose-6-phosphate  (cytosol)
   Genes: hpye:HPOKI154_06445

2. Mannose-1-Phosphate Guanylyltransferase, EC 2.7.7.13
   GTP + D-Mannose1-phosphate → PPi + GDP-mannose  (cytosol)
   Genes: hpye:HPOKI154_07825

3. GDP-D-mannose 4,6-dehydratase, EC 4.2.1.47
   GDP-mannose → H2O + GDP-4-dehydro-D-rhamnose  (cytosol)
   Genes: hpye:HPOKI154_07820

4. GDP-L-fucose synthase, EC 1.1.1.271
   GDP-4-dehydro-D-rhamnose + NADPH + H+ ⇌ GDP-L-fucose + NADP  (cytosol)
   Genes: hpye:HPOKI154_07815

5. D-Allose-6-Phosphate Aldose-Ketose-Isomerase, EC 5.3.1.-
   D-Allose 6-phosphate ⇌ Allulose 6-phosphate  (cytosol)
   Genes: hpye:HPOKI154_02945

6. L-Fuculose-1-Phosphate Lactaldehyde-Lyase, EC 4.1.2.17
   L-Fuculose1-phosphate ⇌ L-Lactaldehyde + Glycerone-phosphate  (cytosol)
   Genes: hpyl:HPOK310_0123

7. D-Fructose 1-phosphate D-glyceraldehyde-3-phosphate-lyase, EC 4.1.2.13
   D-fructose-1-phosphate ⇌ D-Glyceraldehyde + Glycerone-phosphate  (cytosol)
   Genes: hhp:HPSH112_00860

Subsystem: Fructose and mannose metabolism